Cardiolipin Biosynthesis CL(a-13:0/a-13:0/i-20:0/i-13:0)[rac] (SMP0589021)

Organism: Rattus norvegicus
Category: Metabolite Pathway / Metabolic
Propagated by homology from SMP0356415

Description:
Cardiolipin (CL) is an important component of the inner mitochondrial membrane where it constitutes about 20% of the total lipid composition. It is essential for the optimal function of numerous enzymes that are involved in mitochondrial energy metabolism (Wikipedia). Cardiolipin biosynthesis occurs mainly in the mitochondria, but there also exists an alternative synthesis route for CDP-diacylglycerol that takes place in the endoplasmic reticulum. This second route may supplement this pathway. All membrane-localized enzymes are coloured dark green in the image. First, dihydroxyacetone phosphate (or glycerone phosphate) from glycolysis is used by the cytosolic enzyme glycerol-3-phosphate dehydrogenase [NAD(+)] to synthesize sn-glycerol 3-phosphate. Second, the mitochondrial outer membrane enzyme glycerol-3-phosphate acyltransferase esterifies an acyl-group to the sn-1 position of sn-glycerol 3-phosphate to form 1-acyl-sn-glycerol 3-phosphate (lysophosphatidic acid or LPA). Third, the enzyme 1-acyl-sn-glycerol-3-phosphate acyltransferase converts LPA into phosphatidic acid (PA or 1,2-diacyl-sn-glycerol 3-phosphate) by esterifying an acyl-group to the sn-2 position of the glycerol backbone. PA is then transferred to the inner mitochondrial membrane to continue cardiolipin synthesis. Fourth, magnesium-dependent phosphatidate cytidylyltransferase catalyzes the conversion of PA into CDP-diacylglycerol. Fifth, CDP-diacylglycerol--glycerol-3-phosphate 3-phosphatidyltransferase synthesizes phosphatidylglycerophosphate (PGP). Sixth, phosphatidylglycerophosphatase and protein-tyrosine phosphatase dephosphorylates PGP to form phosphatidylglycerol (PG). Last, cardiolipin synthase catalyzes the synthesis of cardiolipin by transferring a phosphatidyl group from a second CDP-diacylglycerol to PG. It requires a divalent metal cation cofactor.

References:
PMID 15057822, PMID 22673903, PMID 15489334, PMID 15632090